CG (cumbof/muODE): purine ribonucleosides degradation
Organism: an organism or community that the file does not name
16 reactions and 5 genes.

reaction | equation | compartment | EC | gene rule | PMID
rxn01137_c0: Adenosine aminohydrolase | H2O + H+ + Adenosine => NH3 + Inosine | cytosol | 3.5.4.4 | - | -
rxn01358_c0: inosine:phosphate alpha-D-ribosyltransferase | Phosphate + Inosine <=> Ribose 1-phosphate + HYXN | cytosol | 2.4.2.1 | CP102272_1_3003 or CP102272_1_5099 | -
rxn01985_c0: Deoxyinosine:orthophosphate ribosyltransferase | Phosphate + Deoxyinosine <=> HYXN + deoxyribose-1-phosphate | cytosol | 2.4.2.1 | CP102272_1_3003 or CP102272_1_5099 | -
rxn01446_c0: Deoxyguanosine:orthophosphate ribosyltransferase | Phosphate + Deoxyguanosine <=> Guanine + deoxyribose-1-phosphate | cytosol | 2.4.2.1 | CP102272_1_3003 or CP102272_1_5099 | -
rxn01548_c0: guanosine:phosphate alpha-D-ribosyltransferase | Phosphate + Guanosine <=> Ribose 1-phosphate + Guanine | cytosol | 2.4.2.1 | CP102272_1_3003 or CP102272_1_5099 | -
rxn00778_c0: D-Ribose 1,5-phosphomutase | Ribose 1-phosphate <=> ribose-5-phosphate | cytosol | 5.4.2.7 | CP102272_1_1516 or CP102272_1_4811 or CP102272_1_4880 | -
rxn01138_c0: Adenosine:phosphate alpha-D-ribosyltransferase | Phosphate + Adenosine <=> Adenine + Ribose 1-phosphate | cytosol | 2.4.2.1 | CP102272_1_3003 or CP102272_1_5099 | -
rxn01859_c0: Deoxyadenosine:orthophosphate ribosyltransferase | Phosphate + Deoxyadenosine <=> Adenine + deoxyribose-1-phosphate | cytosol | 2.4.2.1 | CP102272_1_3003 or CP102272_1_5099 | -
rxn01799_c0: deoxyuridine:orthophosphate 2-deoxy-D-ribosyltransferase | Phosphate + Deoxyuridine <=> Uracil + deoxyribose-1-phosphate | cytosol | 2.4.2.3, 2.4.2.2 | CP102272_1_3003 or CP102272_1_5099 | -
rxn01986_c0: 2-Deoxy-D-ribose 1-phosphate 1,5-phosphomutase | deoxyribose-1-phosphate <=> deoxyribose-5-phosphate | cytosol | 5.4.2.7 | CP102272_1_1516 | -
rxn01684_c0: purine-nucleoside:phosphate ribosyltransferase | Phosphate + Nebularine <=> Ribose 1-phosphate + Purine | cytosol | 2.4.2.1 | CP102272_1_3003 or CP102272_1_5099 | -
rxn15115_c0: D-Ribose 1,5-phosphomutase | Ribose 1-phosphate <=> alpha-D-Ribose 5-phosphate | cytosol | 5.4.2.7 | CP102272_1_1516 or CP102272_1_4811 or CP102272_1_4880 | -
rxn01646_c0: N-Ribosylnicotinamide:orthophosphate ribosyltransferase | Phosphate + N-Ribosylnicotinamide => H+ + Ribose 1-phosphate + Nicotinamide | cytosol | 2.4.2.1 | CP102272_1_3003 or CP102272_1_5099 | -
rxn01647_c0: Nicotinate D-ribonucleoside:orthophosphate ribosyltransferase | Phosphate + Nicotinate D-ribonucleoside => H+ + Ribose 1-phosphate + Niacin | cytosol | 2.4.2.1 | CP102272_1_3003 or CP102272_1_5099 | -
rxn01649_c0: Xanthosine:orthophosphate ribosyltransferase | Phosphate + Xanthosine => Ribose 1-phosphate + XAN | cytosol | 2.4.2.1 | CP102272_1_3003 or CP102272_1_5099 | -
rxn01858_c0: Deoxyadenosine aminohydrolase | H2O + H+ + Deoxyadenosine => NH3 + Deoxyinosine | cytosol | 3.5.4.4 | - | -